Inositol phosphate metabolism in an organism or community that the file does not name
Subsystem of SRR9222239.asm1 (Gibbons-Lab/2021_microbiome_course_data), a genome-scale metabolic model of an organism or community that the file does not name. It holds 3 reactions and 2 genes.
The model file names no subsystems; reactions are grouped by the subsystem or pathway that their identifiers have in BiGG, VMH, KEGG or MetaCyc, so a group may be only a fragment of its pathway.

reaction | equation | compartment | EC | gene rule | PMID
Myo Inositol 1 phosphate synthase | D-Glucose 6-phosphate → 1D-myo-Inositol 1-phosphate | cytosol | 5.5.1.4 | k141_58_14 | -
1D-myo-inositol-3-phosphate lyase (isomerizing) | D-Glucose 6-phosphate ⇌ 1D-myo-Inositol 3-phosphate | cytosol | 5.5.1.4 | - | -
1D-myo-Inositol 3-phosphate phosphohydrolase | H2O + 1D-myo-Inositol 3-phosphate → Myo-Inositol + Phosphate | cytosol | 3.1.3.25 | k141_139_13 | -